M_Bacteroides_ovatus_ATCC_8483 (IdunBurgos/SteadierCom-Case-Studies): Glycine, serine, alanine, and threonine metabolism
Organism: Bacteroides ovatus ATCC 8483
6 reactions and 8 genes.
The model file names no subsystems; reactions are grouped by the subsystem or pathway that their identifiers have in BiGG, VMH, KEGG or MetaCyc, so a group may be only a fragment of its pathway.

1. aspartate kinase, irreversible (ASPKi)
   L-aspartate + ATP -> 4-Phospho-L-aspartate + ADP  (cytoplasm)
   Genes: 411476.11.1242.peg or 411476.11.2535.peg or 411476.11.530.peg

2. glycerate dehydrogenase (GLYD), EC 1.1.1.29
   H+ + 3-hydroxypyruvate + NADH <-> D-glycerate + NAD+  (cytoplasm)
   Genes: 411476.11.peg.1994

3. Glycerate dehydrogenase (NADP) (GLYDy), EC 1.1.1.79, 1.1.1.81
   H+ + 3-hydroxypyruvate + NADPH <-> D-glycerate + NADP+  (cytoplasm)
   Genes: 411476.11.peg.1994

4. homoserine dehydrogenase (NADH) (HSDx), EC 1.1.1.3
   L-homoserine + NAD+ <-> L-Aspartate 4-semialdehyde + H+ + NADH  (cytoplasm)
   Genes: 411476.11.2535_1.peg

5. 3-Phospho-D-glycerateNAD+ 2-oxidoreductase (PGCDr), EC 1.1.1.95
   3-Phospho-D-glycerate + NAD+ <-> 3-phosphonatooxypyruvate(3-) + H+ + NADH  (cytoplasm)
   Genes: 411476.11.3375.peg or 411476.11.3430.peg

6. Threonine aldolase (THRAi)
   L-threonine -> Acetaldehyde + Glycine  (cytoplasm)
   Genes: 411476.11.3890.peg

Genes: 411476.11.1242.peg, 411476.11.2535.peg, 411476.11.530.peg, 411476.11.peg.1994, 411476.11.2535_1.peg, 411476.11.3375.peg, 411476.11.3430.peg, 411476.11.3890.peg